One subsystem of Staphylococcus_warneri (ChildrenGutMicrobialGEMs), a genome-scale metabolic model of Staphylococcus warneri: 15 reactions.

1. GTP 7,8-8,9-dihydrolase, EC 3.5.4.16
   H2O + GTP → Formamidopyrimidine nucleoside triphosphate  (cytosol)

2. Formamidopyrimidine nucleoside triphosphate 7,8-8,9-dihydrolase, EC 3.5.4.16
   H2O + Formamidopyrimidine nucleoside triphosphate ⇌ H+ + 2,5-Diaminopyrimidine nucleoside triphosphate + Formate  (cytosol)

3. GTP 7,8-8,9-dihydrolase, EC 3.5.4.16
   2,5-Diaminopyrimidine nucleoside triphosphate ⇌ 2,5-Diamino-6-(5'-triphosphoryl-3',4'-trihydroxy-2'-oxopentyl)- amino-4-oxopyrimidine  (cytosol)

4. 2-Amino-4-hydroxy-6-(erythro-1,2,3-trihydroxypropyl), EC 3.5.4.16
   2,5-Diamino-6-(5'-triphosphoryl-3',4'-trihydroxy-2'-oxopentyl)- amino-4-oxopyrimidine → H2O + 7,8-Dihydroneopterin 3'-triphosphate  (cytosol)

5. 2-Amino-4-hydroxy-6-(erythro-1,2,3-trihydroxypropyl), EC 3.1.3.1
   3 H2O + 7,8-Dihydroneopterin 3'-triphosphate → 3 H+ + 3 Phosphate + Dihydroneopterin  (cytosol)

6. 2-Amino-4-hydroxy-6-(D-erythro-1,2,3-trihydroxypropyl)-7,8-, EC 4.1.2.25
   Dihydroneopterin ⇌ 6-hydroxymethyl dihydropterin + Glycolaldehyde  (cytosol)

7. 2-Amino-4-hydroxy-6-hydroxymethyl-7,8-dihydropteridine:4-, EC 2.5.1.15
   ABEE + 6-hydroxymethyl dihydropterin ⇌ H2O + Dihydropteroate  (cytosol)

8. 7,8-dihydropteroate:L-glutamate ligase (ADP-forming), EC 6.3.2.12
   ATP + L-Glutamate + Dihydropteroate → H+ + ADP + Phosphate + Dihydrofolate  (cytosol)

9. ATP:2-amino-4-hydroxy-6-hydroxymethyl-7,8-dihydropteridine, EC 2.7.6.3
   ATP + 6-hydroxymethyl dihydropterin ⇌ AMP + 2-Amino-4-hydroxy-6-hydroxymethyl-7-8-dihydropteridinediphosphate  (cytosol)

10. 2-Amino-4-hydroxy-6-hydroxymethyl-7,8-dihydropteridine-, EC 2.5.1.15
   ABEE + 2-Amino-4-hydroxy-6-hydroxymethyl-7-8-dihydropteridinediphosphate → PPi + Dihydropteroate  (cytosol)

11. NADH:6,7-dihydropteridine oxidoreductase, EC 1.5.1.34
   H+ + NADH + Dihydrobiopterin ⇌ NAD + Tetrahydrobiopterin  (cytosol)

12. NADPH:6,7-dihydropteridine oxidoreductase, EC 1.5.1.34
   H+ + NADPH + Dihydrobiopterin ⇌ NADP + Tetrahydrobiopterin  (cytosol)

13. chorismate:L-glutamine aminotransferase, EC 2.6.1.85
   Chorismate + L-Glutamine ⇌ L-Glutamate + ADC  (cytosol)

14. Tetrahydrofolate:L-glutamate gamma-ligase (ADP-forming), EC 6.3.2.17
   ATP + L-Glutamate + Tetrahydrofolate → H+ + ADP + Phosphate + THF-L-glutamate  (cytosol)

15. 4-amino-4-deoxychorismate pyruvate-lyase, EC 4.1.3.38
   ADC → H+ + Pyruvate + ABEE  (cytosol)

Subsystem: Folate biosynthesis